Selenocompound metabolism in Dorea longicatena 2 (metagenomic species pangenome msp_0530)
Subsystem of Gut microbiome atlas model msp_0530, a genome-scale metabolic model of Dorea longicatena 2 (metagenomic species pangenome msp_0530). It holds 6 reactions.
The model file names no subsystems; reactions are grouped by the subsystem or pathway that their identifiers have in BiGG, VMH, KEGG or MetaCyc, so a group may be only a fragment of its pathway.

1. Selenomethionine methanethiol-lyase (deaminating), EC 4.4.1.11
   H2O + Selenomethionine <-> NH3 + 2-Oxobutyrate + Methaneselenol  (cytosol)

2. ATP:sulfate adenylyltransferase, EC 2.7.7.4
   ATP + Selenate <-> PPi + Adenylylselenate  (cytosol)

3. Selenocystathionine L-homocysteine-lyase (deaminating), EC 4.4.1.8
   H2O + Selenocystathionine -> NH3 + Pyruvate + Selenohomocysteine  (cytosol)

4. Hydrogen selenide:NADP+ oxidoreductase, EC 1.8.1.-
   3 NADPH + 3 H+ + Selenite -> 3 H2O + 3 NADP + Selenide  (cytosol)

5. ATP:selenide, water phosphotransferase, EC 2.7.9.3
   H2O + ATP + Selenide <-> Phosphate + AMP + 2 H+ + Selenophosphate  (cytosol)

6. selenocysteine synthase, EC 2.9.1.1
   2 H+ + Selenophosphate + L-Seryl-tRNA(Sec) <-> Phosphate + L-Selenocysteinyl-tRNA(Sec)  (cytosol)